# Sulfur relay system - Shewanella baltica OS117
KEGG pathway sbs04122
Organism: Shewanella baltica OS117 (Prokaryotes > Bacteria > other Gammaproteobacteria > Shewanella)
Projected from a reference pathway through KEGG orthologs, so not all of it need apply to this organism.
Only part of this genome's gene assignments is listed here.
Class: Genetic Information Processing > Folding, sorting and degradation

Interactions and regulation (reference wiring, genes placed by orthology):
- Key: -> activation, -| inhibition, => induced expression, =| repressed expression, --- binding, -+- dissociation, ..> indirect effect, -/- lost interaction, ... state change.
- Sbal117_2531 [iscS] -> Sbal117_1908 [tusA]
- Sbal117_1908 [tusA] -> Sbal117_2279 [tusD]
- Sbal117_2531 [iscS] -> Sbal117_4392 [moeB]
- Sbal117_2531 [iscS] -> Sbal117_1469 [thiI]
- Sbal117_1469 [thiI] --- Sbal117_2232 [thiF]

Genes:
- Sbal117_2614: tRNA-specific 2-thiouridylase mnmA [K00566; EC 2.8.1.13]
- Sbal117_2232: UBA/THIF-type NAD/FAD binding protein [K03148; EC 2.7.7.73]
- Sbal117_1469: tRNA sulfurtransferase [K03151; EC 2.8.1.4]
- Sbal117_0390: molybdopterin biosynthesis MoaE protein [K03635; EC 2.8.1.12]
- Sbal117_0388: molybdenum cofactor biosynthesis protein C [K03637; EC 4.6.1.17]
- Sbal117_0077: molybdenum cofactor biosynthesis protein A [K03639; EC 4.1.99.22]
- Sbal117_0387: molybdenum cofactor biosynthesis protein A [K03639; EC 4.1.99.22]
- Sbal117_4453: molybdenum cofactor synthesis domain protein [K03831; EC 2.7.7.75]
- Sbal117_1908: SirA-like domain-containing protein [K04085; EC 2.8.1.-]
- Sbal117_2531: cysteine desulfurase IscS [K04487; EC 2.8.1.7]
- Sbal117_2279: sulfur relay protein TusD/DsrE [K07235; EC 2.8.1.-]
- Sbal117_4392: molybdopterin synthase sulfurylase MoeB [K21029; EC 2.7.7.80]
